# Cardiolipin Biosynthesis CL(22:6(4Z,7Z,10Z,13Z,16Z,19Z)/18:0/18:0/16:0) (SMP0696144)

Organism: Rattus norvegicus
Category: Metabolite Pathway / Metabolic
Propagated by homology from SMP0239274

## Summary
Cardiolipin (CL) is an important component of the inner mitochondrial membrane where it constitutes about 20% of the total lipid composition. It is essential for the optimal function of numerous enzymes that are involved in mitochondrial energy metabolism (Wikipedia). Cardiolipin biosynthesis occurs mainly in the mitochondria, but there also exists an alternative synthesis route for CDP-diacylglycerol that takes place in the endoplasmic reticulum. This second route may supplement this pathway. All membrane-localized enzymes are coloured dark green in the image. First, dihydroxyacetone phosphate (or glycerone phosphate) from glycolysis is used by the cytosolic enzyme glycerol-3-phosphate dehydrogenase [NAD(+)] to synthesize sn-glycerol 3-phosphate. Second, the mitochondrial outer membrane enzyme glycerol-3-phosphate acyltransferase esterifies an acyl-group to the sn-1 position of sn-glycerol 3-phosphate to form 1-acyl-sn-glycerol 3-phosphate (lysophosphatidic acid or LPA). Third, the enzyme 1-acyl-sn-glycerol-3-phosphate acyltransferase converts LPA into phosphatidic acid (PA or 1,2-diacyl-sn-glycerol 3-phosphate) by esterifying an acyl-group to the sn-2 position of the glycerol backbone. PA is then transferred to the inner mitochondrial membrane to continue cardiolipin synthesis. Fourth, magnesium-dependent phosphatidate cytidylyltransferase catalyzes the conversion of PA into CDP-diacylglycerol. Fifth, CDP-diacylglycerol--glycerol-3-phosphate 3-phosphatidyltransferase synthesizes phosphatidylglycerophosphate (PGP). Sixth, phosphatidylglycerophosphatase and protein-tyrosine phosphatase dephosphorylates PGP to form phosphatidylglycerol (PG). Last, cardiolipin synthase catalyzes the synthesis of cardiolipin by transferring a phosphatidyl group from a second CDP-diacylglycerol to PG. It requires a divalent metal cation cofactor.

## References
PMID 15057822, PMID 22673903, PMID 15489334, PMID 15632090